One subsystem of Cutibacterium_4 (cgj-tang/MAMBO_MCMC_run), a genome-scale metabolic model of an organism or community that the file does not name: 11 reactions and 9 genes.
The model file names no subsystems; reactions are grouped by the subsystem or pathway that their identifiers have in BiGG, VMH, KEGG or MetaCyc, so a group may be only a fragment of its pathway.

1. Isocitrate:NADP+ oxidoreductase (decarboxylating), EC 1.1.1.42
   NADP + Isocitrate <=> NADPH + H+ + Oxalosuccinate  (cytosol_0)
   Genes: kb|g.2938.peg.2258

2. Oxalosuccinate:NADP+ oxidoreductase (decarboxylating), EC 1.1.1.42, 4.1.1.-
   H+ + Oxalosuccinate => CO2 + 2-Oxoglutarate  (cytosol_0)
   Genes: kb|g.2938.peg.2258

3. 2-Oxoglutarate:Thiamin diphosphate 2-oxidoreductase(decarboxylating, EC 1.2.4.2
   2-Oxoglutarate + TPP + H+ => CO2 + 3-Carboxy-1-hydroxypropyl-ThPP  (cytosol_0)
   Genes: kb|g.2938.peg.1223

4. 3-Carboxy-1-hydroxypropyl-ThPP:lipoamde, EC 1.2.4.2
   Lipoamide + 3-Carboxy-1-hydroxypropyl-ThPP <=> TPP + S-Succinyldihydrolipoamide  (cytosol_0)
   Genes: kb|g.2938.peg.1223

5. succinyl-CoA:enzyme N6-(dihydrolipoyl)lysine S-succinyltransferase, EC 2.3.1.61
   Succinyl-CoA + Dihydrolipoamide <=> CoA + S-Succinyldihydrolipoamide  (cytosol_0)
   Genes: kb|g.2938.peg.1223

6. (S)-malate:NAD+ oxidoreductase, EC 1.1.1.299, 1.1.1.37
   NAD + L-Malate <=> NADH + Oxaloacetate + H+  (cytosol_0)
   Genes: kb|g.2938.peg.2302

7. Citrate oxaloacetate-lyase ((pro-3S)-CH2COO- -> acetyl-CoA), EC 2.3.3.1, 2.3.3.16, 2.3.3.3
   H2O + Acetyl-CoA + Oxaloacetate => CoA + H+ + Citrate  (cytosol_0)
   Genes: (kb|g.2938.peg.266) or (kb|g.2938.peg.686)

8. citrate hydro-lyase, EC 4.2.1.3, 4.2.1.4
   Citrate <=> H2O + cis-Aconitate  (cytosol_0)
   Genes: unknown gene and (kb|g.2938.peg.2007)

9. isocitrate hydro-lyase, EC 4.2.1.3
   Isocitrate <=> H2O + cis-Aconitate  (cytosol_0)
   Genes: unknown gene and (kb|g.2938.peg.2007)

10. (S)-Malate hydro-lyase, EC 4.2.1.2
   L-Malate <=> H2O + Fumarate  (cytosol_0)
   Genes: kb|g.2938.peg.2076

11. Succinate:CoA ligase (ADP-forming), EC 6.2.1.5
   ATP + CoA + Succinate <=> ADP + Phosphate + Succinyl-CoA  (cytosol_0)
   Genes: (kb|g.2938.peg.664) and (kb|g.2938.peg.352)

Subsystem: Citrate cycle (TCA cycle)